Caccovivens_sp944383685_corn_gapFilled_adapted (ParkinsonLab/Chicken_microbiome): 1,4-dichlorobenzene degradation
Organism: an organism or community that the file does not name
3 reactions and 1 gene.

1. 3-oxoadipate:NAD+ oxidoreductase, EC 1.3.1.32
   H+ + NADH + Maleylacetate → NAD + 3-Oxoadipate  (cytosol)
   Genes: k141_49_1966_542

2. 3-oxoadipate:NADP+ oxidoreductase, EC 1.3.1.32
   H+ + NADPH + Maleylacetate → NADP + 3-Oxoadipate  (cytosol)
   Genes: k141_49_1966_542

3. maleylacetate reductase, EC 1.3.1.32
   H+ + NADH + 5-Methylmaleylacetate → NAD + 2-Methyl-3-oxoadipate  (cytosol)
   Genes: k141_49_1966_542